mucin core 1 and core 2 O-glycosylation in an organism or community that the file does not name
Subsystem of Mergem of draft translated to metanetx (mergem v1.1.0) (natJimenez/eukaryo_methods), a genome-scale metabolic model of an organism or community that the file does not name. It holds 5 reactions and 35 genes.
The model file names no subsystems; reactions are grouped by the subsystem or pathway that their identifiers have in BiGG, VMH, KEGG or MetaCyc, so a group may be only a fragment of its pathway.

1. polypeptide N-acetylgalactosaminyltransferase
   UDP-N-acetyl-α-D-galactosamine + a [glycoprotein]-(L-serine/L-threonine) => an N-acetyl-α-D-galactosalaminyl-[glycoprotein] + UDP + H+  (cytosol)
   Genes: gp_EGW__ONE____ONE____SEVEN____THREE____TWO______FOUR____SIX______ONE__ or gp_EGW__ZERO____SIX____ZERO____SIX____ONE______FOUR____SIX______ONE__ or gp_EGV__NINE____EIGHT____FOUR____ONE____SEVEN______FOUR____SIX______ONE__ or gp_EGW__ZERO____SEVEN____EIGHT____ONE____SEVEN______FOUR____SIX______ONE__ or gp_EGV__NINE____THREE____FIVE____THREE____FIVE______FOUR____SIX______ONE__ or gp_EGV__NINE____EIGHT____FIVE____SEVEN____THREE______FOUR____SIX______ONE__ or gp_EGW__ZERO____SEVEN____EIGHT____ONE____EIGHT______FOUR____SIX______ONE__ or gp_EGW__ZERO____THREE____THREE____SIX____ONE______FOUR____SIX______ONE__ or gp_EGV__NINE____TWO____FOUR____EIGHT____FOUR______FOUR____SIX______ONE__ or gp_EGW__ZERO____TWO____FOUR____THREE____FIVE______FOUR____SIX______ONE__ or gp_EGV__NINE____ONE____SEVEN____FIVE____SEVEN______FOUR____SIX______ONE__ or gp_EGV__NINE____EIGHT____FIVE____ZERO____SIX______FOUR____SIX______ONE__ or gp_EGW__ONE____FIVE____ONE____SIX____FOUR______FOUR____SIX______ONE__ or gp_EGV__NINE____ONE____EIGHT____FIVE____THREE______FOUR____SIX______ONE__ or gp_EGV__NINE____ONE____SEVEN____SEVEN____ONE______FOUR____SIX______ONE__ or gp_EGW__ZERO____NINE____ZERO____FIVE____NINE______FOUR____SIX______ONE__ or gp_EGW__ZERO____SEVEN____NINE____THREE____SEVEN______FOUR____SIX______ONE__

2. glycoprotein-N-acetylgalactosamine 3-beta-galactosyltransferase
   UDP-α-D-galactose + an N-acetyl-α-D-galactosalaminyl-[glycoprotein] => core 1 + UDP + H+  (cytosol)
   Genes: gp_EGW__ONE____ZERO____ONE____SEVEN____SEVEN______FOUR____SIX______ONE__ or gp_EGV__NINE____ONE____THREE____FOUR____ZERO______FOUR____SIX______ONE__ or gp_EGW__ZERO____FOUR____ZERO____SEVEN____EIGHT______FOUR____SIX______ONE__

3. core 2 β-1,6-N-acetylglucosaminyltransferase
   UDP-N-acetyl-α-D-glucosamine + core 1 => core 2 + H+ + UDP  (cytosol)
   Genes: gp_EGW__ZERO____THREE____TWO____SIX____EIGHT______FOUR____SIX______ONE__ or gp_EGV__NINE____NINE____NINE____ZERO____FIVE______FOUR____SIX______ONE__ or gp_EGW__ZERO____FOUR____FIVE____ZERO____ZERO______FOUR____SIX______ONE__ or gp_EGW__ZERO____NINE____ZERO____FOUR____EIGHT______FOUR____SIX______ONE__

4. β-1,3-galactosyl-O-glycosyl-[glycoprotein] β-1,3-N-acetylglucosaminyltransferase
   UDP-N-acetyl-α-D-glucosamine + core 2 => O-3-{N-acetyl-β-D-glucosaminyl-(1→3)-β-D-galactosyl-(1→3)-[N-acetyl-β-D-glucosaminyl-(1→6)]-N-acetyl-α-D-galactosaminyl}-L-seryl/threonyl-[protein] + H+ + UDP  (cytosol)
   Genes: gp_EGV__NINE____SEVEN____FOUR____SIX____EIGHT______FOUR____SIX______ONE__ or gp_EGW__ZERO____FOUR____TWO____EIGHT____ZERO______FOUR____SIX______ONE__ or gp_EGV__NINE____FOUR____FIVE____EIGHT____ZERO______FOUR____SIX______ONE__

5. CMP-N-acetylneuraminate-beta-galactosamide-alpha-2,3-sialyltransferase
   CMP-N-acetyl-β-neuraminate + core 1 => an N-acetyl-α-neuraminyl-(2→3)-β-D-galactosyl-(1→3)-N-acetyl-α-D-galactosaminyl-[glycoprotein] + CMP + H+  (cytosol)
   Genes: gp_EGW__ZERO____NINE____FIVE____ONE____FIVE______FOUR____SIX______ONE__ or gp_EGW__ONE____ZERO____EIGHT____FOUR____ONE______FOUR____SIX______ONE__ or gp_EGV__NINE____NINE____SEVEN____ONE____ZERO______FOUR____SIX______ONE__ or gp_EGW__ONE____FOUR____FIVE____SEVEN____NINE______FOUR____SIX______ONE__ or gp_EGW__ONE____TWO____FOUR____THREE____TWO______FOUR____SIX______ONE__ or gp_EGW__ONE____ONE____ONE____TWO____FIVE______FOUR____SIX______ONE__ or gp_EGW__ZERO____FOUR____ONE____ONE____FIVE______FOUR____SIX______ONE__ or gp_EGW__ZERO____EIGHT____ONE____ONE____FIVE______FOUR____SIX______ONE__

Genes: gp_EGW__ZERO____THREE____TWO____SIX____EIGHT______FOUR____SIX______ONE__, gp_EGV__NINE____NINE____NINE____ZERO____FIVE______FOUR____SIX______ONE__, gp_EGW__ZERO____FOUR____FIVE____ZERO____ZERO______FOUR____SIX______ONE__, gp_EGW__ZERO____NINE____ZERO____FOUR____EIGHT______FOUR____SIX______ONE__, gp_EGW__ONE____ZERO____ONE____SEVEN____SEVEN______FOUR____SIX______ONE__, gp_EGV__NINE____ONE____THREE____FOUR____ZERO______FOUR____SIX______ONE__, gp_EGW__ZERO____FOUR____ZERO____SEVEN____EIGHT______FOUR____SIX______ONE__, gp_EGV__NINE____SEVEN____FOUR____SIX____EIGHT______FOUR____SIX______ONE__, gp_EGW__ZERO____FOUR____TWO____EIGHT____ZERO______FOUR____SIX______ONE__, gp_EGV__NINE____FOUR____FIVE____EIGHT____ZERO______FOUR____SIX______ONE__, gp_EGW__ONE____ONE____SEVEN____THREE____TWO______FOUR____SIX______ONE__, gp_EGW__ZERO____SIX____ZERO____SIX____ONE______FOUR____SIX______ONE__, gp_EGV__NINE____EIGHT____FOUR____ONE____SEVEN______FOUR____SIX______ONE__, gp_EGW__ZERO____SEVEN____EIGHT____ONE____SEVEN______FOUR____SIX______ONE__, gp_EGV__NINE____THREE____FIVE____THREE____FIVE______FOUR____SIX______ONE__, gp_EGV__NINE____EIGHT____FIVE____SEVEN____THREE______FOUR____SIX______ONE__, gp_EGW__ZERO____SEVEN____EIGHT____ONE____EIGHT______FOUR____SIX______ONE__, gp_EGW__ZERO____THREE____THREE____SIX____ONE______FOUR____SIX______ONE__, gp_EGV__NINE____TWO____FOUR____EIGHT____FOUR______FOUR____SIX______ONE__, gp_EGW__ZERO____TWO____FOUR____THREE____FIVE______FOUR____SIX______ONE__, gp_EGV__NINE____ONE____SEVEN____FIVE____SEVEN______FOUR____SIX______ONE__, gp_EGV__NINE____EIGHT____FIVE____ZERO____SIX______FOUR____SIX______ONE__, gp_EGW__ONE____FIVE____ONE____SIX____FOUR______FOUR____SIX______ONE__, gp_EGV__NINE____ONE____EIGHT____FIVE____THREE______FOUR____SIX______ONE__, gp_EGV__NINE____ONE____SEVEN____SEVEN____ONE______FOUR____SIX______ONE__, gp_EGW__ZERO____NINE____ZERO____FIVE____NINE______FOUR____SIX______ONE__, gp_EGW__ZERO____SEVEN____NINE____THREE____SEVEN______FOUR____SIX______ONE__, gp_EGW__ZERO____NINE____FIVE____ONE____FIVE______FOUR____SIX______ONE__, gp_EGW__ONE____ZERO____EIGHT____FOUR____ONE______FOUR____SIX______ONE__, gp_EGV__NINE____NINE____SEVEN____ONE____ZERO______FOUR____SIX______ONE__, gp_EGW__ONE____FOUR____FIVE____SEVEN____NINE______FOUR____SIX______ONE__, gp_EGW__ONE____TWO____FOUR____THREE____TWO______FOUR____SIX______ONE__, gp_EGW__ONE____ONE____ONE____TWO____FIVE______FOUR____SIX______ONE__, gp_EGW__ZERO____FOUR____ONE____ONE____FIVE______FOUR____SIX______ONE__, gp_EGW__ZERO____EIGHT____ONE____ONE____FIVE______FOUR____SIX______ONE__